Pyrimidine metabolism in Acinetobacter baumannii strain 470.774
Subsystem of iCN718 strain model 470.774, a genome-scale metabolic model of Acinetobacter baumannii strain 470.774. It holds 27 reactions and 15 genes.

reaction | equation | compartment | EC | gene rule | PMID
DTMPK: DTMP kinase | ATP C10H12N5O13P3 + DTMP C10H13N2O8P ⇌ ADP C10H12N5O10P2 + DTDP C10H13N2O11P2 | cytosol | 2.7.4.12, 2.7.4.13, 2.7.4.9 | ABAYE0933 | -
NDPK4: Nucleoside-diphosphate kinase (ATP:dTDP) | ATP C10H12N5O13P3 + DTDP C10H13N2O11P2 ⇌ ADP C10H12N5O10P2 + DTTP C10H13N2O14P3 | cytosol | 2.7.4.6 | ABAYE3267 | -
CYTK1: Cytidylate kinase (CMP) | ATP C10H12N5O13P3 + CMP C9H12N3O8P ⇌ ADP C10H12N5O10P2 + CDP C9H12N3O11P2 | cytosol | 2.7.4.14, 2.7.4.25 | ABAYE2062 | -
NDPK3: Nucleoside-diphosphate kinase (ATP:CDP) | ATP C10H12N5O13P3 + CDP C9H12N3O11P2 ⇌ ADP C10H12N5O10P2 + CTP C9H12N3O14P3 | cytosol | 2.7.4.6 | ABAYE3267 | -
DCTPD2: DCTP deaminase | CTP C9H12N3O14P3 + H2O + H+ → Ammonium + UTP C9H11N2O15P3 | cytosol | 3.5.4.13 | ABAYE3025 | -
CTPS2: CTP synthase (glutamine) | ATP C10H12N5O13P3 + L-Glutamine + H2O + UTP C9H11N2O15P3 → ADP C10H12N5O10P2 + CTP C9H12N3O14P3 + L-Glutamate + 2 H+ + Phosphate | cytosol | 6.3.4.2 | pyrG | -
NTPP8: Nucleoside triphosphate pyrophosphorylase (utp) | H2O + UTP C9H11N2O15P3 → H+ + Diphosphate + UMP C9H11N2O9P | cytosol | 3.6.1.8, 3.6.1.9 | ABAYE3179 | -
UPPRT: Uracil phosphoribosyltransferase | 5-Phospho-alpha-D-ribose 1-diphosphate + Uracil ⇌ Diphosphate + UMP C9H11N2O9P | cytosol | 2.4.2.9 | ABAYE3047 | -
NTD2: 5'-nucleotidase (UMP) | H2O + UMP C9H11N2O9P → Phosphate + Uridine | cytosol | 3.1.3.5 | ABAYE1047 or ABAYE1886 | -
RNDR3: Ribonucleoside-diphosphate reductase (CDP) | CDP C9H12N3O11P2 + Reduced thioredoxin → DCDP C9H12N3O10P2 + H2O + Oxidized thioredoxin | cytosol | 1.17.4.1 | ABAYE3065 and ABAYE3067 | -
NDPK7: Nucleoside-diphosphate kinase (ATP:dCDP) | ATP C10H12N5O13P3 + DCDP C9H12N3O10P2 ⇌ ADP C10H12N5O10P2 + DCTP C9H12N3O13P3 | cytosol | 2.7.4.6 | ABAYE3267 | -
DCTPD: DCTP deaminase | DCTP C9H12N3O13P3 + H2O + H+ → DUTP C9H11N2O14P3 + Ammonium | cytosol | 3.5.4.13 | ABAYE3025 | -
NDPK6: Nucleoside-diphosphate kinase (ATP:dUDP) | ATP C10H12N5O13P3 + DUDP C9H11N2O11P2 ⇌ ADP C10H12N5O10P2 + DUTP C9H11N2O14P3 | cytosol | 2.7.4.6 | ABAYE3267 | -
DUTPDP: DUTP diphosphatase | DUTP C9H11N2O14P3 + H2O → DUMP C9H11N2O8P + H+ + Diphosphate | cytosol | 3.6.1.-, 3.6.1.23, 3.6.1.9 | ABAYE3179 or ABAYE2929 | -
URIDK2r: Uridylate kinase (dUMP) | ATP C10H12N5O13P3 + DUMP C9H11N2O8P ⇌ ADP C10H12N5O10P2 + DUDP C9H11N2O11P2 | cytosol | 2.7.4.13, 2.7.4.4, 2.7.4.9 | ABAYE0933 | -
CYTK2: Cytidylate kinase (dCMP) | ATP C10H12N5O13P3 + DCMP C9H12N3O7P ⇌ ADP C10H12N5O10P2 + DCDP C9H12N3O10P2 | cytosol | 2.7.4.13, 2.7.4.14, 2.7.4.25 | ABAYE2062 | -
TRDR: Thioredoxin reductase (NADPH) | H+ + Nicotinamide adenine dinucleotide phosphate - reduced + Oxidized thioredoxin → Nicotinamide adenine dinucleotide phosphate + Reduced thioredoxin | cytosol | 1.6.4.5, 1.8.1.9 | ABAYE2940 or ABAYE3661 | -
RNDR4: Ribonucleoside-diphosphate reductase (UDP) | Reduced thioredoxin + UDP C9H11N2O12P2 → DUDP C9H11N2O11P2 + H2O + Oxidized thioredoxin | cytosol | 1.17.4.1 | ABAYE3065 and ABAYE3067 | -
DURIPP: Deoxyuridine phosphorylase | Deoxyuridine + Phosphate → 2-Deoxy-D-ribose 1-phosphate + Uracil | cytosol | 2.4.2.1, 2.4.2.2, 2.4.2.3 | - | -
PSUDS: Pseudouridylate synthase | 2 H+ + Alpha-D-Ribose 5-phosphate + Uracil ⇌ H2O + Pseudouridine 5 phosphate C9H11N2O9P | cytosol | - | ABAYE1445 | -
CSND: Cytosine deaminase | Cytosine + H2O + H+ ⇌ Ammonium + Uracil | cytosol | 3.5.4.1 | - | -
NTD4: 5'-nucleotidase (CMP) | CMP C9H12N3O8P + H2O → Cytidine + Phosphate | cytosol | 3.1.3.5, 3.1.3.91 | ABAYE1047 or ABAYE1886 | -
CYTD: Cytidine deaminase | Cytidine + H2O + H+ → Ammonium + Uridine | cytosol | 3.5.4.5 | - | -
NTD3: 5'-nucleotidase (dCMP) | DCMP C9H12N3O7P + H2O → Deoxycytidine + Phosphate | cytosol | 3.1.3.5, 3.1.3.89 | ABAYE1047 or ABAYE1886 | -
NTD5: 5'-nucleotidase (dTMP) | DTMP C10H13N2O8P + H2O → Phosphate + Thymidine C10H14N2O5 | cytosol | 3.1.3.35, 3.1.3.5, 3.1.3.89 | ABAYE1047 or ABAYE1886 | -
TMDPP: Thymidine phosphorylase | Phosphate + Thymidine C10H14N2O5 → 2-Deoxy-D-ribose 1-phosphate + Thymine C5H6N2O2 | cytosol | 2.4.2.2, 2.4.2.4 | - | -
MCSNAH: 5-Methylcytosine aminohydrolase | 5-Methylcytosine + H2O + H+ → Ammonium + Thymine C5H6N2O2 | cytosol | 3.5.4.1 | - | -

Genes: pyrG, ABAYE3267, ABAYE3065, ABAYE3067, ABAYE0933, ABAYE2062, ABAYE2940, ABAYE3661, ABAYE3047, ABAYE1445, ABAYE1047, ABAYE1886, ABAYE3025, ABAYE3179, ABAYE2929